Nitrogen metabolism in Escherichia coli (strain UM146)
Subsystem of Path2Models BMID000000142482, a genome-scale metabolic model of Escherichia coli (strain UM146). It holds 20 reactions and 46 genes.
The model assigns no subsystems; reactions are grouped by the KEGG pathway of their KEGG reaction, so a group may be only a fragment of its pathway. Arrows are two-way because the pipeline did not curate directions.

reaction | equation | compartment | EC | gene rule | PMID
MNXR32767_i: L-Glutamate:ammonia ligase (ADP-forming) | H(+) + L-glutamine zwitterion + ADP + phosphate <=> NH4(+) + ATP + L-glutamate | intracellular | 6.3.1.2 | UM146_19590 or UM146_09395 or UM146_14920 or MetaCyc_GI9Z_3010_MONOMER or MetaCyc_GI9Z_3913_MONOMER | -
MNXR31609_i: L-Glutamate:NADP+ oxidoreductase (transaminating) | H(+) + 2-oxoglutarate + L-glutamine zwitterion + NADPH <=> NADP(+) + 2 L-glutamate | intracellular | 1.4.1.13 | UM146_00305 or UM146_00310 or UM146_08335 or UM146_14235 or MetaCyc_GI9Z_62_MONOMER or MetaCyc_GI9Z_63_MONOMER or MetaCyc_GI9Z_64_MONOMER | -
MNXR31608_i: L-glutamate:NAD+ oxidoreductase (transaminating) | H(+) + NADH(2-) + 2-oxoglutarate + L-glutamine zwitterion <=> NAD(+) + 2 L-glutamate | intracellular | 1.4.1.14 | UM146_00305 or UM146_00310 or UM146_08335 or UM146_14235 | -
MNXR33333_i: L-Glutamate:NADP+ oxidoreductase (deaminating) | H2O + NADP(+) + L-glutamate <=> H(+) + NH4(+) + 2-oxoglutarate + NADPH | intracellular | 1.4.1.13, 1.4.1.2, 1.4.1.3, 1.4.1.4 | UM146_08335 or UM146_00305 or UM146_00310 or MetaCyc_GI9Z_62_MONOMER or MetaCyc_GI9Z_63_MONOMER or MetaCyc_GI9Z_64_MONOMER or MetaCyc_GI9Z_1663_MONOMER | -
MNXR32818_i: L-glutamate:NAD+ oxidoreductase (deaminating) | H2O + NAD(+) + L-glutamate <=> H(+) + NADH(2-) + NH4(+) + 2-oxoglutarate | intracellular | 1.4.1.2, 1.4.1.3, 1.4.1.4 | UM146_08335 or UM146_00305 or UM146_00310 | -
MNXR55793_i: NIRBD-RXN.c | 5 H(+) + 3 NADH(2-) + nitrite <=> NH4(+) + 2 H2O + 3 NAD(+) | intracellular | 1.6.6.-, 1.7.1.4 | UM146_16910 or UM146_16915 or UM146_20545 | -
MNXR10236_i: nitrite:NAD+ oxidoreductase | H(+) + NADH(2-) + nitrate <=> nitrite + H2O + NAD(+) | intracellular | 1.17.3.2, 1.7.1.1, 1.7.1.2 | UM146_05775 or UM146_05790 or UM146_09685 or UM146_09690 or UM146_09695 or UM146_09700 or UM146_10920 or UM146_10925 or UM146_10930 or UM146_10935 | -
MNXR7368_i: ammonia:NAD+ oxidoreductase | 2 H(+) + NADH(2-) + hydroxylamine <=> NH4(+) + H2O + NAD(+) | intracellular | 1.7.1.10, 1.7.99.1 | MetaCyc_GI9Z_2638_MONOMER | -
MNXR16264_i: ammonia:ferricytochrome-c oxidoreductase | 6 H(+) + nitrite + 6 ferrocytochrome c <=> NH4(+) + 2 H2O + 6 ferricytochrome c | intracellular | 1.7.2.2 | UM146_20545 or UM146_16910 or UM146_16915 | -
MNXR55794_i: Nitrite reductase (NAD(P)H) | 5 H(+) + nitrite + 3 NADPH <=> NH4(+) + 2 H2O + 3 NADP(+) | intracellular | 1.7.1.4 | UM146_16910 or UM146_16915 or UM146_20545 or MetaCyc_GI9Z_3380_MONOMER or MetaCyc_GI9Z_3381_MONOMER | -
MNXR6576_i: nitrite:NADP+ oxidoreductase | H(+) + nitrate + NADPH <=> nitrite + H2O + NADP(+) | intracellular | 1.7.1.1, 1.7.1.2, 1.7.1.3 | UM146_05775 or UM146_05790 or UM146_09685 or UM146_09690 or UM146_09695 or UM146_09700 or UM146_10920 or UM146_10925 or UM146_10930 or UM146_10935 or MetaCyc_GI9Z_1155_MONOMER or MetaCyc_GI9Z_1928_MONOMER or MetaCyc_GI9Z_1929_MONOMER or MetaCyc_GI9Z_1930_MONOMER or MetaCyc_GI9Z_2168_MONOMER | -
MNXR9366_i: nitrous-oxide:NADP+ oxidoreductase | H2O + NADP(+) + dinitrogen oxide <=> H(+) + 2 nitric oxide + NADPH | intracellular | 1.7.1.14, 1.7.2.5 | MetaCyc_GI9Z_604_MONOMER | -
MNXR56726_i: nitrite:acceptor oxidoreductase | nitrite + H2O + an oxidized electron acceptor <=> nitrate + AH2 | intracellular | 1.7.99.4 | UM146_05775 or UM146_05790 or UM146_09685 or UM146_09690 or UM146_09695 or UM146_09700 or UM146_10920 or UM146_10925 or UM146_10930 or UM146_10935 or MetaCyc_GI9Z_1155_MONOMER or MetaCyc_GI9Z_1927_MONOMER or MetaCyc_GI9Z_1928_MONOMER or MetaCyc_GI9Z_1929_MONOMER or MetaCyc_GI9Z_1930_MONOMER or MetaCyc_GI9Z_2165_MONOMER or MetaCyc_GI9Z_2166_MONOMER or MetaCyc_GI9Z_2168_MONOMER | -
MNXR7602_i: nitrite:ferredoxin oxidoreductase | nitrite + 2 oxidized ferredoxin + H2O <=> 2 reduced ferredoxin + nitrate | intracellular | 1.7.7.2 | UM146_05775 or UM146_05790 or UM146_09685 or UM146_09690 or UM146_09695 or UM146_09700 or UM146_10920 or UM146_10925 or UM146_10930 or UM146_10935 or MetaCyc_GI9Z_1155_MONOMER or MetaCyc_GI9Z_1928_MONOMER or MetaCyc_GI9Z_1929_MONOMER or MetaCyc_GI9Z_1930_MONOMER or MetaCyc_GI9Z_2168_MONOMER | -
MNXR56267_i: reduced ferredoxin:dinitrogen oxidoreductase (ATP-hydrolysing) | 8 H(+) + 8 reduced ferredoxin + 16 H2O + 16 ATP + dinitrogen <=> 2 NH4(+) + 8 oxidized ferredoxin + 16 ADP + 16 phosphate + H2 | intracellular | 1.18.6.1 | UM146_14135 | -
MNXR56716_i: Ammonia:ferredoxin oxidoreductase | 7 H(+) + nitrite + 6 reduced ferredoxin <=> NH4(+) + 6 oxidized ferredoxin + 2 H2O | intracellular | 1.7.7.1 | UM146_16910 or UM146_16915 or UM146_20545 | -
MNXR59798_i: Reduced flavodoxin:dinitrogen oxidoreductase (ATP-hydrolysing) | H2O + ATP + 6 a reduced flavodoxin + dinitrogen <=> 2 NH4(+) + 6 an oxidized flavodoxin + ADP + phosphate | intracellular | 1.19.6.1 | UM146_14135 | -
MNXR6370_i: Carbon-dioxide:ammonia ligase (ADP-forming,carbamate-phosphorylating) | 3 H(+) + carbamoyl phosphate(2-) + 2 ADP + phosphate <=> CO(2) + NH4(+) + H2O + 2 ATP | intracellular | 6.3.4.16 | UM146_02150 or UM146_14755 or UM146_15690 or UM146_19350 or UM146_21515 | -
MNXR2856_i: carbonate hydro-lyase (carbon-dioxide-forming) | H(+) + bicarbonate <=> CO(2) + H2O | intracellular | 1.6.5.4, 4.2.1.1 | UM146_23435 or MetaCyc_GI9Z_4679_MONOMER | -
MNXR5992_i: ATP:carbamate phosphotransferase | ATP + carbamate <=> carbamoyl phosphate(2-) + ADP | intracellular | 2.7.2.2, 6.3.4.16 | UM146_02150 or UM146_14755 or UM146_15690 or UM146_19350 or UM146_21515 | -